One subsystem of bin27.mdl (vicru93/Community-scale-metabolic-modelling-in-AD), a genome-scale metabolic model of an organism or community that the file does not name: 3 reactions and 17 genes.
The model file names no subsystems; reactions are grouped by the subsystem or pathway that their identifiers have in BiGG, VMH, KEGG or MetaCyc, so a group may be only a fragment of its pathway.

1. ATP phosphohydrolase (molybdate-importing), EC 3.6.3.29
   H2O [cytosol] + ATP [cytosol] + Molybdate [extracellular space] → ADP [cytosol] + Phosphate [cytosol] + H+ [cytosol] + Molybdate [cytosol]
   Genes: bin27.fa_assembly.RAST.CDS.2703_mRNA and bin27.fa_assembly.RAST.CDS.2703

2. adenylyl-molybdopterin:molybdate molybdate transferase (AMP-forming), EC 2.10.1.1
   H+ + Molybdate + 5'-O-{[({[(5aR,8R,9aR)-2-amino-4-oxo-6-sulfanyl-7-sulfido-3,5,5a,8,9a,10-hexahydro-4H-pyrano[3,2-g]pteridin-8-yl]methoxy}phosphinato)oxy]phosphinato}adenosine → H2O + AMP + Mo-molybdopterin  (cytosol)
   Genes: bin27.fa_assembly.RAST.CDS.1485 and bin27.fa_assembly.RAST.CDS.161 and bin27.fa_assembly.RAST.CDS.1485_mRNA and bin27.fa_assembly.RAST.CDS.624_mRNA and bin27.fa_assembly.RAST.CDS.1909 and bin27.fa_assembly.RAST.CDS.160 and bin27.fa_assembly.RAST.CDS.1471 and bin27.fa_assembly.RAST.CDS.2179 and bin27.fa_assembly.RAST.CDS.160_mRNA and bin27.fa_assembly.RAST.CDS.1909_mRNA and bin27.fa_assembly.RAST.CDS.1471_mRNA and bin27.fa_assembly.RAST.CDS.2179_mRNA and bin27.fa_assembly.RAST.CDS.624

3. adenylyltransferase and sulfurtransferase MOCS3, EC 2.7.7.80
   PPi + Carboxyadenylated-MPT-synthases → ATP + MPT-Synthases [c0]  (cytosol)
   Genes: bin27.fa_assembly.RAST.CDS.1967_mRNA and bin27.fa_assembly.RAST.CDS.1967

Subsystem: molybdenum cofactor biosynthesis